One subsystem of Lactobacillus sp. WDC04 (Tjmoutinho/Lactobacillus), a genome-scale metabolic model of Paucilactobacillus wasatchensis: 3 reactions and 3 genes.
The model file names no subsystems; reactions are grouped by the subsystem or pathway that their identifiers have in BiGG, VMH, KEGG or MetaCyc, so a group may be only a fragment of its pathway.

1. GTP 7,8-8,9-dihydrolase, EC 3.5.4.16
   H2O + GTP → Formate + H+ + 7,8-Dihydroneopterin 3'-triphosphate  (cytosol)
   Genes: 1335616_._4_._peg_._1721 or (1335616_._4_._peg_._94 or 1335616_._4_._peg_._95)

2. 1,4-dihydroxy-2-naphthoate octaprenyltransferase, EC 2.5.1.74
   1-4-Dihydroxy-2-naphthoate + Farnesylfarnesylgeraniol → CO2 + PPi + 2-Demethylmenaquinol 8  (cytosol)

3. S-adenosylmethione:2-demthylmenaquinole methyltransferase (menaquinone 8), EC 2.1.1.163
   S-Adenosyl-L-methionine + 2-Demethylmenaquinol 8 → S-Adenosyl-homocysteine + H+ + Menaquinol 8  (cytosol)

Subsystem: superpathway of chorismate metabolism